38301.0 (lanl/friendlyNets), a genome-scale metabolic model of Corynebacterium minutissimum: subsystems with one or two reactions
The model file names no subsystems; reactions are grouped by the subsystem or pathway that their identifiers have in BiGG, VMH, KEGG or MetaCyc, so a group may be only a fragment of its pathway.

Benzoate degradation
1. (S)-3-Hydroxybutanoyl-CoA:NADP+ oxidoreductase, EC 1.1.1.157
   NADP + (S)-3-Hydroxybutyryl-CoA <-> NADPH + Acetoacetyl-CoA + H+  (cytosol)
   Genes: SQH98184.1
2. Catechol:oxygen 2,3-oxidoreductase(decyclizing), EC 1.13.11.2
   O2 + Catechol -> 2-Hydroxymuconic semialdehyde + H+  (cytosol)
   Genes: SQH98106.1

S-adenosyl-L-methionine cycle I
1. S-ribosylhomocysteine lyase, EC 4.4.1.21
   S-Ribosylhomocysteine -> Homocysteine + 4-5-dihydroxy-2-3-pentanedione  (cytosol)
   Genes: SQI00931.1

(aminomethyl)phosphonate degradation
1. diphosphate phosphohydrolase, EC 3.6.1.1
   H2O + PPi -> 2 Phosphate + H+  (cytosol)
   Genes: SQH98533.1

Ascorbate and aldarate metabolism
1. L-gulono-1,4-lactone:oxygen 2-oxidoreductase, EC 1.1.3.8
   L-Gulonolactone + O2 -> H2O2 + L-xylo-Hexulonolactone  (cytosol)
   Genes: SQI00279.1
2. rxn00449, EC 1.1.3.8
   L-Ascorbate + H+ <-> L-xylo-Hexulonolactone  (cytosol)
   Genes: SQI00279.1

Taurine and hypotaurine metabolism
1. ATP:acetate phosphotransferase, EC 2.7.2.1, 2.7.2.15
   ATP + Acetate <-> Acetylphosphate + ADP  (cytosol)
   Genes: SQH98485.1
2. acetyl-CoA:phosphate acetyltransferase, EC 2.3.1.8
   Phosphate + Acetyl-CoA <-> CoA + Acetylphosphate  (cytosol)
   Genes: SQH98484.1

Polycyclic aromatic hydrocarbon degradation
1. 1-hydroxy-2-naphthoate,NADH:oxygen oxidoreductase (2-hydroxylating, decarboxylating), EC 1.14.13.1, 1.14.13.135
   1-Hydroxy-2-naphthoate + NADH + O2 + 2 H+ -> 1,2-Naphthalenediol + H2O + NAD + CO2  (cytosol)
   Genes: SQI00579.1

sporopollenin precursors biosynthesis
1. lauroyl-CoA hydrolase, EC 3.1.2.2
   Lauroyl-CoA + H2O -> CoA + H+ + ddca  (cytosol)
   Genes: SQH99789.1

L-lysine biosynthesis I
1. L-Aspartate-4-semialdehyde hydro-lyase (adding pyruvate and cyclizing), EC 4.2.1.52
   L-Aspartate4-semialdehyde + Pyruvate -> Dihydrodipicolinate + 2 H2O + H+  (cytosol)
   Genes: SQH99675.1

glycerol degradation I
1. glycerol transport in/out via diffusion reversible
   Glycerol [cytosol] <-> Glycerol [extracellular space]
   Genes: SQH98345.1

Aminobenzoate degradation
1. Acylamide aminohydrolase, EC 3.5.1.4
   Benzamide + H2O -> Benzoate + NH3  (cytosol)
   Genes: SQH98463.1
2. 4-Nitrophenyl phosphate phosphohydrolase, EC 3.1.3.1, 3.1.3.2, 3.1.3.41
   4-Nitrophenyl phosphate + H2O -> PNP + Phosphate  (cytosol)
   Genes: SQH99473.1 or SQH98136.1 or SQH99856.1 or SQH99857.1 or SQH99882.1

Carbon fixation pathways in prokaryotes
1. propanoyl-CoA:NADP+ 2-oxidoreductase, EC 1.3.1.-, 1.3.1.84
   Acrylyl-CoA + NADPH <-> NADP + Propionyl-CoA  (cytosol)
   Genes: SQH98201.1

Lipoic acid metabolism
1. ATP:lipoate adenylyltransferase, EC 2.7.7.63
   Lipoate + ATP -> Lipoyl-AMP + PPi  (cytosol)
   Genes: SQI00275.1
2. ATP:lipoate adenylyltransferase, EC 2.7.7.63
   (R)-Lipoic acid + ATP -> PPi + Lipoyl-AMP  (cytosol)
   Genes: SQI00275.1

Sulfur metabolism
1. thiosulfate:cyanide sulfurtranserase, EC 2.8.1.1
   HCN + H2S2O3 <-> Thiocyanate + H+ + Sulfite  (cytosol)
   Genes: SQH98468.1 or SQI00675.1
2. adenosine 3',5'-bisphosphate,sulfite:oxidized-thioredoxin oxidoreductase (3'-phosphoadenosine-5'-phosphosulfate -forming), EC 1.8.4.8
   3-phosphoadenylylsulfate + trdrd -> Adenosine 3-5-bisphosphate + H+ + Sulfite + trdox  (cytosol)
   Genes: SQH98441.1 or SQH98240.1 or SQH98028.1

superoxide radicals degradation
1. Superoxide:superoxide oxidoreductase, EC 1.15.1.1
   O2 + H2O2 -> 2 O2- + 2 H+  (cytosol)
   Genes: SQH98306.1

TCA cycle VII (acetate-producers)
1. FAD-dependent malate dehydrogenase, EC 1.1.5.4, 1.1.99.16
   L-Malate + Ubiquinone-8 -> Oxaloacetate + Ubiquinol-8  (cytosol)
   Genes: SQH99635.1

Nitrogen metabolism
1. carbonate hydro-lyase (carbon-dioxide-forming), EC 4.2.1.1
   H+ + H2CO3 <-> H2O + CO2  (cytosol)
   Genes: SQH98593.1
2. carbamate hydro-lyase, EC 3.5.1.110, 4.2.1.104
   Carbamate + 2 H+ -> CO2 + NH3  (cytosol)

Aminoacyl-tRNA biosynthesis
1. L-Proline:tRNA(Pro) ligase (AMP-forming), EC 6.1.1.15
   tRNA(Pro) + ATP + L-Proline -> L-Prolyl-tRNA(Pro) + PPi + AMP + 2 H+  (cytosol)
   Genes: SQH99655.1

Dioxin degradation
1. salicylate,NADH:oxygen oxidoreductase (1-hydroxylating, decarboxylating), EC 1.14.13.1
   SALC + NADH + O2 + 2 H+ -> H2O + NAD + CO2 + Catechol  (cytosol)
   Genes: SQI00579.1

glycerol degradation V
1. Phosphoenolpyruvate:glycerone phosphotransferase, EC 2.7.1.121
   Glycerone + Phosphoenolpyruvate <-> Pyruvate + Glycerone-phosphate  (cytosol)
   Genes: SQH99709.1

Glutathione metabolism
1. L-cysteinylglycine dipeptidase, EC 3.4.11.1, 3.4.11.2, 3.4.11.23
   H2O + Cys-Gly <-> Glycine + L-Cysteine  (cytosol)
   Genes: SQH98034.1 or SQH98903.1 or SQH99625.1 or SQI00793.1 or SQH99829.1 or SQH99350.1

heterolactic fermentation
1. rxn11040, EC 1.1.1.343, 1.1.1.44
   6-Phospho-D-gluconate + NAD -> NADH + CO2 + D-Ribulose5-phosphate  (cytosol)
   Genes: SQH99922.1

ATP biosynthesis
1. F(1)-ATPase, EC 3.6.3.14, 7.1.2.2
   ADP [cytosol] + Phosphate [cytosol] + 4 H+ [extracellular space] <-> H2O [cytosol] + ATP [cytosol] + 3 H+ [cytosol]
   Genes: (SQI00160.1 and SQI00157.1 and SQI00164.1 and SQI00158.1 and SQI00156.1 and SQI00159.1) or SQI00161.1 or SQI00163.1 or SQI00162.1
2. coupling factors (F0, F1 and CF1), EC 3.6.3.14, 7.1.2.2
   ADP [cytosol] + Phosphate [cytosol] + 4 H+ [extracellular space] -> H2O [cytosol] + ATP [cytosol] + 3 H+ [cytosol]

adenosylcobalamin biosynthesis II (aerobic)
1. S-adenosyl-L-methionine:uroporphyrinogen-III C-methyltransferase, EC 2.1.1.107
   S-Adenosyl-L-methionine + UroporphyrinogenIII <-> Precorrin 1 + S-Adenosyl-homocysteine + H+  (cytosol)
   Genes: SQI00548.1 or SQI00906.1
2. S-adenosyl-L-methionine:precorrin-1 C-methyltransferase, EC 2.1.1.107
   S-Adenosyl-L-methionine + Precorrin 1 <-> Precorrin 2 + S-Adenosyl-homocysteine  (cytosol)
   Genes: SQI00548.1 or SQI00906.1

D-Alanine metabolism
1. alanine racemase, EC 5.1.1.1
   L-Alanine <-> D-Alanine  (cytosol)
   Genes: SQI00763.1
2. D-AlanineD-Alanine ligase (ADP-forming), EC 6.3.2.4
   ATP + 2 D-Alanine -> ADP + Phosphate + H+ + Ala-Ala  (cytosol)
   Genes: SQI00061.1

Butanoate metabolism
1. Acetoacetate:CoA ligase (AMP-forming), EC 6.2.1.16
   Acetoacetate + ATP + CoA -> PPi + AMP + H+ + Acetoacetyl-CoA  (cytosol)
   Genes: SQI00923.1 or SQH99064.1 or SQI00924.1
2. (S)-2-Hydroxy-2-methyl-3-oxobutanoate carboxy-lyase, EC 4.1.1.5
   (2S)-2-hydroxy-2-methyl-3-oxobutanoate + H+ -> (-)-acetoin + CO2  (cytosol)
   Genes: SQI00658.1

aerobic respiration I (cytochrome c)
1. dihydronicotinamide adenine dinucleotide-coenzyme Q reductase, EC 1.6.5.2, 1.6.5.3, 1.6.5.9
   NADH + H+ + Ubiquinone-8 -> NAD + Ubiquinol-8  (cytosol)
   Genes: SQI00011.1 or SQI01103.1 or SQH99927.1
2. fumarate reductase complex (i.e. FRD, involved in anaerobic respiration, repressed in aerobic respiration), EC 1.3.5.1, 1.3.99.1
   Succinate + Ubiquinone-8 <-> Fumarate + Ubiquinol-8  (cytosol)
   Genes: SQI00945.1 or SQI00943.1 or SQI00944.1

Biosynthesis of unsaturated fatty acids
1. Stearoyl-CoA hydrolase, EC 3.1.2.2
   H2O + strcoa -> CoA + H+ + ocdca  (cytosol)
   Genes: SQH99789.1

ophiobolin F biosynthesis
1. geranylgeranyl-diphosphate:isopentenyl-diphosphate transtransferase, EC 2.5.1.81
   Isopentenyldiphosphate + Geranylgeranyl diphosphate -> pendp + PPi + H+  (cytosol)
   Genes: SQI00859.1

enterobacterial common antigen biosynthesis
1. UDP-N-acetyl-D-glucosamine:undecaprenyl-phosphate N-acetyl-D-glucosamine phosphotransferase, EC 2.7.8.33
   UDP-N-acetylglucosamine + Undecaprenylphosphate <-> Undecaprenyl diphospho N-acetyl-glucosamine + UMP  (cytosol)
   Genes: SQI00165.1

phenylmercury acetate degradation
1. Hg:NADP+ oxidoreductase, EC 1.16.1.1
   Hg + NADP <-> NADPH + H+ + Hg2+  (cytosol)
   Genes: SQH99153.1

Selenocompound metabolism
1. ATP:selenide, water phosphotransferase, EC 2.7.9.3
   Selenide + H2O + ATP -> Selenophosphate + Phosphate + AMP + 2 H+  (cytosol)
   Genes: SQI00269.1

L-methionine salvage from L-homocysteine
1. S-methylmethionine homocysteine transmethylase, EC 2.1.1.10
   S-Methyl-L-methionine + Homocysteine <-> 2 L-Methionine + H+  (cytosol)
   Genes: SQI00591.1

pyruvate to cytochrome bo oxidase electron transfer
1. pyruvic (cytochrome b1) dehydrogenase, EC 1.2.2.2, 1.2.5.1
   H2O + Pyruvate + Ubiquinone-8 -> CO2 + Acetate + Ubiquinol-8  (cytosol)
   Genes: SQH98650.1

long-chain fatty acid activation
1. acyl-coenzyme A ligase, EC 6.2.1.3
   ATP + CoA + ocdca -> PPi + AMP + H+ + strcoa  (cytosol)
   Genes: SQI00923.1 or SQH99064.1 or SQI00924.1
2. acyl-coenzyme A ligase, EC 6.2.1.3
   ATP + CoA + Myristic acid -> PPi + AMP + H+ + Myristoyl-CoA  (cytosol)
   Genes: SQI00923.1 or SQH99064.1 or SQI00924.1

Styrene degradation
1. AMID5, EC 3.5.1.4
   Acrylamide + H2O -> Acrylate + NH3  (cytosol)
   Genes: SQH98463.1

trehalose biosynthesis I
1. UDPglucose:D-glucose-6-phosphate 1-alpha-D-glucosyltransferase, EC 2.4.1.15
   UDP-glucose + D-glucose-6-phosphate <-> UDP + Trehalose 6-phosphate  (cytosol)
   Genes: SQH98641.1

superpathway of histidine, purine, and pyrimidine biosynthesis
1. (S)-dihydroorotate:quinone oxidoreductase, EC 1.3.3.1, 1.3.5.2
   S-Dihydroorotate + Ubiquinone-8 -> Orotate + Ubiquinol-8  (cytosol)
   Genes: SQH99974.1

Tryptophan metabolism
1. Indole-3-acetamide amidohydrolase, EC 3.5.1.4
   Indole-3-acetamide + H2O -> Indoleacetate + NH3  (cytosol)
   Genes: SQH98463.1
2. rxn02989
   2-Amino-3-carboxymuconate semialdehyde -> Quinolinate + H2O  (cytosol)

sedoheptulose bisphosphate bypass
1. ATP:Sedoheptulose 7-phosphate 1-phosphotransferase, EC 2.7.1.11
   ATP + Sedoheptulose7-phosphate -> ADP + H+ + Sedoheptulose 1,7-bisphosphate  (cytosol)
   Genes: SQI00106.1

pyruvate fermentation to ethanol II
1. pyruvate carboxy-lyase (acetaldehyde-forming), EC 4.1.1.1
   Pyruvate + H+ -> CO2 + Acetaldehyde  (cytosol)
   Genes: SQI01087.1

superpathway of purine nucleotides de novo biosynthesis II
1. glycinamide ribonucleotide transformylase, EC 2.1.2.-
   ATP + Formate + GAR -> ADP + Phosphate + H+ + N-Formyl-GAR  (cytosol)
   Genes: SQH98479.1

pentose phosphate pathway (oxidative branch) I
1. D-glucose-6-phosphate:NADP+ 1-oxidoreductase, EC 1.1.1.363, 1.1.1.49
   NADP + D-glucose-6-phosphate <-> NADPH + H+ + 6-phospho-D-glucono-1-5-lactone  (cytosol)
   Genes: SQI00015.1

thiamine diphosphate biosynthesis I (E. coli)
1. thiamin phosphate synthase, EC 2.5.1.3
   (2R,5Z)-4-methyl-5-[2-(phosphonatooxy)ethylidene]-2,5-dihydro-1,3-thiazole-2-carboxylate + 2 H+ + 4-Amino-2-methyl-5-diphosphomethylpyrimidine -> CO2 + PPi + Thiamine phosphate  (cytosol)
   Genes: SQH99594.1

Lipopolysaccharide biosynthesis
1. GTP:D-glycero-alpha-D-manno-heptose 1-phosphate guanylyltransferase, EC 2.7.7.71
   1-O-phosphonato-D-glycero-alpha-D-manno-heptopyranose + GTP <-> GDP-D-alpha-D-heptose + PPi  (cytosol)
   Genes: SQI00558.1

thiazole biosynthesis II (aerobic bacteria)
1. thiazole synthase, EC 2.8.1.10
   2 H2O + H+ + (2R,5Z)-4-methyl-5-[2-(phosphonatooxy)ethylidene]-2,5-dihydro-1,3-thiazole-2-carboxylate + C-terminal Gly-Gly residue -> C-terminal Gly-NH-CH(2)-C(O)SH residue + 1-deoxy-D-xylulose5-phosphate + Iminoglycine  (cytosol)
   Genes: SQH99589.1

bis(guanylyl molybdenum cofactor) biosynthesis
1. rxn41683_c0
   H+ + Molybdopterin + Mo-molybdopterin <-> H2O + bis(molybdenum cofactor)  (cytosol)
   Genes: SQI00174.1
2. rxn44539_c0, EC 2.7.7.77
   bis(molybdenum cofactor) + 2 GTP <-> bis(guanylyl molybdopterin) cofactor + 2 PPi  (cytosol)
   Genes: SQI00174.1

biotin biosynthesis II
1. L-lysine:8-amino-7-oxononanoate aminotransferase, EC 2.6.1.105
   L-Lysine + 8-Amino-7-oxononanoate <-> Allysine + 7-8-Diaminononanoate  (cytosol)
   Genes: SQI01161.1

biotin biosynthesis I
1. biotin synthase, EC 2.8.1.6
   2 S-Adenosyl-L-methionine + L-Cysteine + Dethiobiotin -> L-Alanine + 2 L-Methionine + BIOT + 2 5'-Deoxyadenosine  (cytosol)
   Genes: SQI01150.1

guanylyl molybdenum cofactor biosynthesis
1. MobA, EC 2.7.7.77
   GTP + Mo-molybdopterin <-> MGD + PPi  (cytosol)
   Genes: SQI00174.1

pyruvate fermentation to acetate and lactate I
1. pyruvate:NAD+ 2-oxidoreductase (CoA-acetylating), EC 1.2.1.-, 1.2.1.M10, 1.2.4.1
   NAD + CoA + Pyruvate -> NADH + CO2 + Acetyl-CoA  (cytosol)
   Genes: SQH99277.1 or SQH99344.1 or SQI00949.1

methylerythritol phosphate pathway I
1. rxn43581_c0, EC 1.17.7.3
   Oxidized-flavodoxins + H2O + 1-Hydroxy-2-methyl-2-butenyl 4-diphosphate <-> Reduced-flavodoxins + 2 H+ + 2-C-methyl-D-erythritol2-4-cyclodiphosphate  (cytosol)
   Genes: SQH99621.1

glucosylglycerate biosynthesis I
1. alpha-D-glucosyl-3-phospho-D-glycerate phosphohydrolase, EC 3.1.3.85
   (2R)-2-(alpha-D-Glucopyranosyloxy)-3-(phosphonooxy)propanoate + H2O <-> (2R)-2-(alpha-D-glucopyranosyloxy)-3-hydroxypropanoate + Phosphate  (cytosol)
   Genes: SQH98994.1

lipoate biosynthesis and incorporation III (Bacillus)
1. octanoyl:GcvH transferase, EC 2.3.1.181
   Gcv-H + Octanoyl-ACP <-> N(6)-octanoyl-L-lysine residue + H+ + ACP  (cytosol)
   Genes: SQH99334.1

glycogen degradation I
1. maltodextrin phosphorylase, EC 2.4.1.1
   Phosphate + Maltotetraose -> Glucose-1-phosphate + Amylotriose  (cytosol)
   Genes: SQH99527.1

Lysine degradation
1. 6-Amino-2-oxohexanoate cyclation
   2-Oxo-6-aminocaproate -> delta1-Piperideine-2-carboxylate + H2O + H+  (cytosol)

L-lysine degradation VII
1. RXN-8243
   H2O2 + 2-Oxo-6-aminocaproate -> 5-Aminopentanoate + H2O + CO2  (cytosol)

poly(ribitol phosphate) wall teichoic acid biosynthesis I (B. subtilis)
1. UDP-N-acetyl-D-mannosamine:N-acetyl-beta-D-glucosaminyldiphosphoundecaprenol beta-1,4-N-acetylmannosaminyltransferase, EC 2.4.1.187
   UDP-N-acetyl-D-mannosamine + Undecaprenyl diphospho N-acetyl-glucosamine -> N-Acetyl-beta-D-mannosaminyl-1,4-N-acetyl-D- glucosaminyldiphosphoundecaprenol + UDP  (cytosol)

rubber biosynthesis
1. Farnesyl diphosphate:Isopentenyl diphosphate farnesyl cistransferase, EC 2.5.1.-
   Isopentenyldiphosphate + Farnesyldiphosphate -> trans,trans,cis-Geranylgeranyl diphosphate + PPi + H+  (cytosol)

L-histidine degradation V
1. rxn45106_c0, EC 2.6.1.58
   Pyruvate + L-Histidine -> L-Alanine  (cytosol)